Peptide metabolism in Clostridium difficile R20291
Subsystem of AGORA 1.03 Clostridium difficile R20291, a genome-scale metabolic model of Clostridium difficile R20291. It holds 18 reactions and 7 genes.

reaction | equation | compartment | EC | gene rule | PMID
Hydrolysis of L-alanyl-L-aspartate | L-alanyl-L-aspartate + H2O <=> L-alanine + L-aspartate(1-) | cytosol | - | (645463.20.peg.2413 or 645463.20.peg.2691 or 645463.20.peg.2568) or 645463.20.peg.698 or (645463.20.peg.105 or 645463.20.peg.1613) or 645463.20.peg.1225 | -
Hydrolysis of L-alanyl-L-glutamine | L-alanyl-L-glutamine + H2O <=> L-alanine + L-glutamine | cytosol | - | (645463.20.peg.2413 or 645463.20.peg.2691 or 645463.20.peg.2568) or 645463.20.peg.698 or (645463.20.peg.105 or 645463.20.peg.1613) or 645463.20.peg.1225 | -
Hydrolysis of L-alanyl-L-glutamate | L-alanyl-L-glutamate + H2O <=> L-alanine + L-glutamate(1-) | cytosol | - | (645463.20.peg.2413 or 645463.20.peg.2691 or 645463.20.peg.2568) or 645463.20.peg.698 or (645463.20.peg.105 or 645463.20.peg.1613) or 645463.20.peg.1225 | -
Hydrolysis of L-alanylglycine | L-alanylglycine + H2O <=> L-alanine + Glycine | cytosol | - | (645463.20.peg.2413 or 645463.20.peg.2691 or 645463.20.peg.2568) or 645463.20.peg.698 or (645463.20.peg.105 or 645463.20.peg.1613) or 645463.20.peg.1225 | -
Hydrolysis of L-alanyl-L-histidine | L-alanyl-L-histidine + H2O <=> L-alanine + L-histidine | cytosol | - | (645463.20.peg.2413 or 645463.20.peg.2691 or 645463.20.peg.2568) or 645463.20.peg.698 or (645463.20.peg.105 or 645463.20.peg.1613) or 645463.20.peg.1225 | -
Hydrolysis of L-alanyl-L-leucine | L-alanyl-L-leucine + H2O <=> L-alanine + L-leucine | cytosol | - | (645463.20.peg.2413 or 645463.20.peg.2691 or 645463.20.peg.2568) or 645463.20.peg.698 or (645463.20.peg.105 or 645463.20.peg.1613) or 645463.20.peg.1225 | -
Hydrolysis of L-alanyl-L-threonine | L-alanyl-L-threonine + H2O <=> L-alanine + L-threonine | cytosol | - | (645463.20.peg.2413 or 645463.20.peg.2691 or 645463.20.peg.2568) or 645463.20.peg.698 or (645463.20.peg.105 or 645463.20.peg.1613) or 645463.20.peg.1225 | -
Hydrolysis of L-methionyl-L-alanine | H2O + L-methionyl-L-alanine <=> L-alanine + L-methionine | cytosol | - | (645463.20.peg.2413 or 645463.20.peg.2691 or 645463.20.peg.2568) or (645463.20.peg.105 or 645463.20.peg.1613) or 645463.20.peg.1225 or 645463.20.peg.698 | -
Hydrolysis of Glycyl-L-methionine | Glycyl-L-methionine + H2O <=> Glycine + L-methionine | cytosol | - | (645463.20.peg.2413 or 645463.20.peg.2691 or 645463.20.peg.2568) or 645463.20.peg.698 or (645463.20.peg.105 or 645463.20.peg.1613) or 645463.20.peg.1225 | -
Hydrolysis of Glycyl-L-asparagine | Glycyl-L-asparagine + H2O <=> L-asparagine + Glycine | cytosol | - | (645463.20.peg.2413 or 645463.20.peg.2691 or 645463.20.peg.2568) or 645463.20.peg.698 or (645463.20.peg.105 or 645463.20.peg.1613) or 645463.20.peg.1225 | -
Hydrolysis of Glycyl-L-aspartate | Glycyl-L-aspartate + H2O <=> L-aspartate(1-) + Glycine | cytosol | - | (645463.20.peg.2413 or 645463.20.peg.2691 or 645463.20.peg.2568) or 645463.20.peg.698 or (645463.20.peg.105 or 645463.20.peg.1613) or 645463.20.peg.1225 | -
Hydrolysis of Glycyl-L-glutamine | Glycyl-L-glutamine + H2O <=> L-glutamine + Glycine | cytosol | - | (645463.20.peg.2413 or 645463.20.peg.2691 or 645463.20.peg.2568) or 645463.20.peg.698 or (645463.20.peg.105 or 645463.20.peg.1613) or 645463.20.peg.1225 | -
Hydrolysis of Glycyl-L-glutamate | Glycyl-L-glutamate + H2O <=> L-glutamate(1-) + Glycine | cytosol | - | (645463.20.peg.2413 or 645463.20.peg.2691 or 645463.20.peg.2568) or 645463.20.peg.698 or (645463.20.peg.105 or 645463.20.peg.1613) or 645463.20.peg.1225 | -
Hydrolysis of Glycylleucine | Glycylleucine + H2O <=> Glycine + L-leucine | cytosol | 3.4.11.2 | (645463.20.peg.2413 or 645463.20.peg.2691 or 645463.20.peg.2568) or 645463.20.peg.698 or (645463.20.peg.105 or 645463.20.peg.1613) or 645463.20.peg.1225 | -
Hydrolysis of Glycylphenylalanine | Glycylphenylalanine + H2O <=> Glycine + L-phenylalanine | cytosol | 3.4.11.2, 3.4.13 | (645463.20.peg.2413 or 645463.20.peg.2691 or 645463.20.peg.2568) or 645463.20.peg.698 or (645463.20.peg.105 or 645463.20.peg.1613) or 645463.20.peg.1225 | -
Hydrolysis of Prolylglycine | Glycylproline + H2O <=> Glycine + L-proline | cytosol | 3.4.13.18 | (645463.20.peg.2413 or 645463.20.peg.2691 or 645463.20.peg.2568) or 645463.20.peg.698 or (645463.20.peg.105 or 645463.20.peg.1613) or 645463.20.peg.1225 | -
Hydrolysis of Glycyl-L-tyrosine | Glycyl-L-tyrosine + H2O <=> Glycine + L-tyrosine | cytosol | - | (645463.20.peg.2413 or 645463.20.peg.2691 or 645463.20.peg.2568) or 645463.20.peg.698 or (645463.20.peg.105 or 645463.20.peg.1613) or 645463.20.peg.1225 | -
Gly-Cys aminopeptidase | Gly-Cys + H2O => L-cysteine + Glycine | cytosol | - | (645463.20.peg.2413 or 645463.20.peg.2691 or 645463.20.peg.2568) or 645463.20.peg.698 or (645463.20.peg.105 or 645463.20.peg.1613) or 645463.20.peg.1225 | -

Genes: 645463.20.peg.2413, 645463.20.peg.2691, 645463.20.peg.2568, 645463.20.peg.698, 645463.20.peg.105, 645463.20.peg.1613, 645463.20.peg.1225